One subsystem of 1307442.5 (emmamglass/PATHGENN), a genome-scale metabolic model of Fusobacterium hwasookii ChDC F174: 6 reactions and 12 genes.
The model file names no subsystems; reactions are grouped by the subsystem or pathway that their identifiers have in BiGG, VMH, KEGG or MetaCyc, so a group may be only a fragment of its pathway.
Gene identifiers with a prefix, such as fsy:FsymDg_1057, appear to be sequence matches in KEGG and can belong to other species.

reaction | equation | compartment | EC | gene rule | PMID
Acetyl-CoA:L-2,3,4,5-tetrahydrodipicolinate N2-acetyltransferase | tetrahydrodipicolinate + H2O + Acetyl-CoA ⇌ L-2-Acetamido-6-oxopimelate + CoA | cytosol | 2.3.1.89 | fsy:FsymDg_1057 | -
N-Succinyl-LL-2,6-diaminoheptanedioate amidohydrolase | N-Succinyl-L-2,6-diaminopimelate + H2O ⇌ LL-2,6-Diaminopimelate + Succinate | cytosol | 3.5.1.18 | lsp:Bsph_1810 or fhw:RN87_10250 or abri:DFR85_12490 | -
DAPE | LL-2,6-Diaminopimelate ⇌ meso-2,6-Diaminopimelate | cytosol | 5.1.1.7 | mok:Metok_0134 | -
Udp-N-Acetylmuramoyl-L-Alanyl-D-Glutamate:(L)-Meso-2,6-Diaminoheptanedioate Gamma-Ligase (Adp-Forming) | meso-2,6-Diaminopimelate + UDP-N-acetylmuramoyl-L-alanyl-D-glutamate + ATP → UDP-N-acetylmuramoyl-L-alanyl-D-gamma-glutamyl-meso-2-6-diaminopimelate + ADP + Phosphate + H+ | cytosol | 6.3.2.13 | fhw:RN87_09440 or smur:BWP33_05770 | -
UDP-N-acetylmuramoyl-L-alanyl-D-glutamyl-meso-2,6-diaminopimeloyl-D-alanyl-D-alanine synthetase | Ala-Ala + ATP + UDP-N-acetylmuramoyl-L-alanyl-D-gamma-glutamyl-meso-2-6-diaminopimelate ⇌ UDP-N-acetylmuramoyl-L-alanyl-D-glutamyl-6-carboxy-L-lysyl-D-alanyl- D-alanine + ADP + Phosphate + H+ | cytosol | 6.3.2.10, 6.3.2.15 | fhw:RN87_04485 or slac:SKTS_14590 or hmo:HM1_1592 | -
2-Aminoadipic Aminotransferase | L-2-Aminoadipate + 2-Oxoglutarate ⇌ 2-Oxoadipate + L-Glutamate | cytosol | 2.6.1.39 | clj:CLJU_c29430 or ful:C4N20_08565 | -

Subsystem: Lysine biosynthesis